Vitamin B12 metabolism in Escherichia coli 179550
Subsystem of AGORA2 Escherichia coli 179550, a genome-scale metabolic model of Escherichia coli 179550, version 2.01. It holds 21 reactions and 13 genes.

reaction | equation | compartment | EC | gene rule | PMID
ADCOBASr: adenosylcobinamide amidohydrolase | adenosyl-cobyric acid + 1-Aminopropan-2-ol <=> Adenosyl cobinamide + H2O | cytosol | 3.5.1.90 | WP_001307158.1 | -
ADOCBIK: Adenosyl cobinamide kinase | Adenosyl cobinamide + ATP => Adenosyl cobinamide phosphate + ADP + H+ | cytosol | 2.7.1.156 | EC179550_RS13055 or (WP_000951795.1 or EC179550_RS02635) | -
ACBIPGT: Adenosyl cobinamide phosphate guanyltransferase | Adenosyl cobinamide phosphate + GTP + H+ => Adenosine-GDP-cobinamide + Diphosphate | cytosol | 2.7.1.156 | 1116109.3.2437_35.peg | -
ADOCBLS: Adenosylcobalamin 5-phosphate synthase | Adenosine-GDP-cobinamide + N1-(alpha-D-ribosyl)-5,6-dimethylbenzimidazole => Adenosylcobalamin + GMP + H+ | cytosol | 3.1.3.73 | 1116109.3.2436_37.peg | -
CBLAT: cob(I)alamin adenosyltransferase | ATP + Cob(I)alamin + H+ <=> Adenosylcobalamin + triphosphate(5-) | cytosol | 2.5.1.17 | - | -
CBIAT: Cobinamide adenyltransferase | ATP + Cobinamide + H+ <=> Adenosyl cobinamide + triphosphate(5-) | cytosol | 2.5.1.17 | - | -
ADOCBIK2: Adenosyl cobinamide kinase (GTP) | Adenosyl cobinamide + GTP => Adenosyl cobinamide phosphate + GDP + H+ | cytosol | 2.7.1.156 | EC179550_RS13055 or (EC179550_RS02635 or WP_000951795.1) | -
ADCPS1: adenosylcobinamide-phosphate synthase | adenosyl-cobyric acid + 1-Aminopropan-2-ol + ATP => Adenosyl cobinamide + ADP + H+ + phosphate | cytosol | 6.3.1.10 | 1116109.3.1559.peg | -
ADCPS2: adenosylcobinamide-phosphate synthase | adenosyl-cobyric acid + D-1-Aminopropan-2-ol O-phosphate + ATP => Adenosyl cobinamide phosphate + ADP + H+ + phosphate | cytosol | 6.3.1.10 | 1116109.3.1559.peg | -
CPC4MT: precorrin-4 C11-methyltransferase | S-Adenosyl-L-methionine + cobalt-precorrin 4 => S-Adenosyl-L-homocysteine + cobalt-precorrin 5 + H+ | cytosol | 2.1.1.133 | - | -
P1CM: S adenosyl L methionine precorrin 1 C methyltransferase | S-Adenosyl-L-methionine + Precorrin 1 <=> S-Adenosyl-L-homocysteine + dihydrosirohydrochlorin | cytosol | - | EC179550_RS20485 | -
UPP3MT3: S adenosyl L methionine uroporphyrinogen III C methyltransferase | S-Adenosyl-L-methionine + Uroporphyrinogen III <=> S-Adenosyl-L-homocysteine + H+ + Precorrin 1 | cytosol | - | EC179550_RS20485 | -
SHCHD2: sirohydrochlorin dehydrogenase (NAD) | dihydrosirohydrochlorin + NAD+ => H+ + NADH + sirohydrochlorin | cytosol | 1.3.1.76, 2.1.1.107 | 1116109.3.3861_1_2.peg or 1116109.3.3861_1_2.peg | -
SHCHF: sirohydrochlorin ferrochelatase | Fe2+ + sirohydrochlorin => 3 H+ + Siroheme | cytosol | 2.1.1.107, 1.3.1.76, 4.99.1.4 | EC179550_RS20485 | -
CPC5MT: precorrin-5 C1-methyltransferase | S-Adenosyl-L-methionine + cobalt-precorrin 5 + H2O => Acetaldehyde + S-Adenosyl-L-homocysteine + cobalt-precorrin 6 + H+ | cytosol | 2.1.1.- | - | -
CPPPGO2: Oxygen Independent coproporphyrinogen-III oxidase | 2 S-Adenosyl-L-methionine + Coproporphyrinogen III => 2 CO2 + 2 5-Deoxyadenosine + 2 L-methionine + Protoporphyrinogen IX | cytosol | 1.3.99.22 | EC179550_RS23245 | -
PPPGO3: protoporphyrinogen oxidase (anaerobic) | 3 Fumarate + Protoporphyrinogen IX => Protoporphyrin + 3 Succinate | cytosol | 1.3.3.4 | EC179550_RS23170 | -
CYRDAR: cob(II)yrinic acid a,c-diamide reductase | 2 Cob(II)yrinate a,c diamide + NADH => 2 Cob(I)yrinate a,c diamide + H+ + NAD+ | cytosol | 1.16.8.1 | - | -
CYRDAAT: cob(I)yrinic acid a,c-diamide adenosyltransferase | ATP + Cob(I)yrinate a,c diamide + H+ => Adenosyl cobyrinate diamide + triphosphate(5-) | cytosol | 2.5.1.17 | 1116109.3.1750_29.peg | -
LTHRK: L threonine kinase | ATP + L-threonine => ADP + H+ + L-Threonine O-3-phosphate | cytosol | 2.7.1.177 | - | -
RZ5PP: alpha-ribazole 5-phosphate phosphatase | N1-(5-Phospho-alpha-D-ribosyl)-5,6-dimethylbenzimidazole + H2O => phosphate + N1-(alpha-D-ribosyl)-5,6-dimethylbenzimidazole | cytosol | 3.1.3.- | EC179550_RS05475 | -